Tyrosine metabolism in Erysipelotrichaceae nov ERR1022369
Subsystem of AGORA2 Erysipelotrichaceae nov ERR1022369, a genome-scale metabolic model of Erysipelotrichaceae nov ERR1022369, version 2.01. It holds 3 reactions and 8 genes.

1. prephenate dehydrogenase, EC 1.3.1.12
   NAD+ + Prephenate → 3-(4-hydroxyphenyl)pyruvate + CO2 + NADH  (cytosol)
   Genes: ERR1022369.contigs.RAST.CDS.3513

2. Tyrosine Transaminase, EC 2.6.1.1, 2.6.1.5, 2.6.1.57, 2.6.1.9
   2-Oxoglutarate + L-tyrosine ⇌ 3-(4-hydroxyphenyl)pyruvate + L-glutamate  (cytosol)
   Genes: (ERR1022369.contigs.RAST.CDS.2392 or ERR1022369.contigs.RAST.CDS.2122 or ERR1022369.contigs.RAST.CDS.2233 or ERR1022369.contigs.RAST.CDS.2911 or ERR1022369.contigs.RAST.CDS.3519 or ERR1022369.contigs.RAST.CDS.2579) or ERR1022369.contigs.RAST.CDS.3519 or (ERR1022369.contigs.RAST.CDS.2544 and unknown gene)

3. PrephenateNADP+ oxidoreductase(decarboxylating), EC 1.3.1.13
   NADP+ + Prephenate → 3-(4-hydroxyphenyl)pyruvate + CO2 + NADPH  (cytosol)
   Genes: ERR1022369.contigs.RAST.CDS.3513

Genes: ERR1022369.contigs.RAST.CDS.3513, ERR1022369.contigs.RAST.CDS.2392, ERR1022369.contigs.RAST.CDS.2122, ERR1022369.contigs.RAST.CDS.2233, ERR1022369.contigs.RAST.CDS.2911, ERR1022369.contigs.RAST.CDS.3519, ERR1022369.contigs.RAST.CDS.2579, ERR1022369.contigs.RAST.CDS.2544